Model Exported from COBRA Toolbox (emilpaulitz/PCM): Nicotinate and nicotinamide metabolism
Organism: Arabidopsis thaliana
13 reactions and 2 genes.

- H2O, water + Nicotinamide adenine dinucleotide + 0.00900115 prot_Q94A82 -> Adenosine 5-monophosphate + 2 H+, proton + Nicotinamide D-ribonucleotide in the chloroplast. NAD+ phosphohydrolase (EC 3.6.1.22, 3.6.1.9), encoded by NUDX19. Imported from aragem model, gpr from Uniprot
- Adenosine 5-triphosphate + H+, proton + Nicotinamide D-ribonucleotide + 0.306794 prot_standard -> Diphosphate, Pyrophosphate + Nicotinamide adenine dinucleotide in the chloroplast. ATP:nicotinamide-nucleotide adenylyltransferase (EC 2.7.7.1, 2.7.7.18), no gene assigned. Evidence and GPR from Uniprot or BRENDA
- H2O, water + H+, proton + Nicotinamide + 0.306794 prot_standard -> Nicotinate + Ammonia in the chloroplast. nicotinamide amidohydrolase (EC 3.5.1.19), no gene assigned. Evidence and GPR from Uniprot or BRENDA
- H2O, water + Adenosine 5-triphosphate + Nicotinate + 5-Phosphoribosyl 1-pyrophosphate + 0.306794 prot_standard -> Adenosine 5-diphosphate + Orthophosphate + Diphosphate, Pyrophosphate + H+, proton + Nicotinic acid ribonucleotide in the chloroplast. 5-phospho-alpha-D-ribose 1-diphosphate:nicotinate ligase (ADP, diphosphate-forming) (EC 6.3.4.21), no gene assigned. Evidence and GPR from Uniprot or BRENDA
- Adenosine 5-triphosphate + H+, proton + Nicotinic acid ribonucleotide + 0.306794 prot_standard -> Diphosphate, Pyrophosphate + Deamino-NAD+ in the chloroplast. ATP:nicotinamide-nucleotide adenylyltransferase (EC 2.7.7.1, 2.7.7.18), no gene assigned. Evidence and GPR from Uniprot or BRENDA
- Adenosine 5-triphosphate + Deamino-NAD+ + Ammonia + 0.306794 prot_standard -> Adenosine 5-monophosphate + Diphosphate, Pyrophosphate + H+, proton + Nicotinamide adenine dinucleotide in the chloroplast. deamido-NAD+:ammonia ligase (AMP-forming) (EC 6.3.1.5, 6.3.5.1), no gene assigned. Evidence and GPR from Uniprot or BRENDA
- H2O, water + Adenosine 5-triphosphate + Glutamine + Deamino-NAD+ + 0.306794 prot_standard -> Adenosine 5-monophosphate + Diphosphate, Pyrophosphate + Glutamate + H+, proton + Nicotinamide adenine dinucleotide in the chloroplast. deamido-NAD+:L-glutamine amido-ligase (AMP-forming) (EC 6.3.5.1), no gene assigned. Evidence and GPR from Uniprot or BRENDA
- H2O, water + Deamino-NAD+ + 0.00900115 prot_Q94A82 -> Adenosine 5-monophosphate + 2 H+, proton + Nicotinic acid ribonucleotide in the chloroplast. deamino-NAD+ nucleotidohydrolase (EC 3.6.1.22, 3.6.1.9), encoded by NUDX19. Imported from aragem model, gpr from Uniprot
- Nicotinamide adenine dinucleotide phosphate - reduced + Nicotinamide adenine dinucleotide + 0.306794 prot_standard -> Nicotinamide adenine dinucleotide - reduced + Nicotinamide adenine dinucleotide phosphate in the chloroplast. NADPH:NAD+ oxidoreductase (EC 1.6.1.1, 1.6.1.2, 1.6.1.3), no gene assigned.
- Nicotinamide adenine dinucleotide - reduced + Nicotinamide adenine dinucleotide phosphate + 0.306794 prot_standard -> Nicotinamide adenine dinucleotide phosphate - reduced + Nicotinamide adenine dinucleotide in the chloroplast. NADPH:NAD+ oxidoreductase (reversible) (EC 1.6.1.1, 1.6.1.2, 1.6.1.3), no gene assigned.
- H2O, water + Nicotinamide adenine dinucleotide phosphate + 0.306794 prot_standard -> Orthophosphate + Nicotinamide adenine dinucleotide in the chloroplast. NADP+ 2'-phosphohydrolase (EC 3.1.3.108), no gene assigned. Evidence and GPR from Uniprot or BRENDA
- O2, oxygen + Aspartate + 1.87138 prot_Q94AY1 -> Hydrogen peroxide + iminoaspartate in the chloroplast. L-aspartate:oxygen oxidoreductase (EC 1.4.3.16), encoded by AO.
- H2O, water + Succinate semialdehyde + Nicotinamide adenine dinucleotide + 0.306794 prot_standard -> Nicotinamide adenine dinucleotide - reduced + Succinate + H+, proton in the chloroplast. succinate-semialdehyde:NAD+ oxidoreductase (EC 1.2.1.16, 1.2.1.24), no gene assigned. Evidence and GPR from Uniprot or BRENDA

Genes: NUDX19, AO